Pathway: Other glycan degradation - Melissococcus plutonius DAT561
KEGG pathway mpx00511
Organism: Melissococcus plutonius DAT561 (Prokaryotes > Bacteria > Bacilli > Melissococcus)
The steps and any description are KEGG's general ones. This genome's genes are matched to them by orthology.
Class: Metabolism > Glycan biosynthesis and metabolism

Genes:
- MPD5_1731: glycosyl hydrolase [K01190; EC 3.2.1.23]
- MPD5_0185: lacto-N-biosidase [K12373; EC 3.2.1.52]
- MPD5_1406: alpha-mannosidase [K01191; EC 3.2.1.24]
- MPD5_1516: isoaspartyl aminopeptidase [K01444; EC 3.5.1.26]
